output_pathwaytools_UTI89 (PaulineGHG/aucomana): heterolactic fermentation
Organism: an organism or community that the file does not name
14 reactions and 35 genes.

1. enolase
   2-phospho-D-glycerate <-> H2O + phosphoenolpyruvate  (cytosol)
   Genes: UTI89_C3148

2. pyruvate kinase II
   H+ + phosphoenolpyruvate + ADP -> pyruvate + ATP  (cytosol)
   Genes: (UTI89_C2058) or (UTI89_C1868)

3. D-lactate dehydrogenase
   (R)-lactate + NAD+ <-> pyruvate + NADH + H+  (cytosol)
   Genes: (UTI89_C1623) or (UTI89_C2407)

4. hypothetical protein
   ethanol + NAD+ <-> acetaldehyde + NADH + H+  (cytosol)
   Genes: (UTI89_C0680) or (UTI89_C4465) or (UTI89_C0359) or (UTI89_C3684) or (UTI89_C1438) or (UTI89_C1696) or (UTI89_C2777) or (UTI89_C4131) or (UTI89_C4965)

5. hypothetical protein
   acetaldehyde + CoA + NAD+ <-> acetyl-CoA + NADH + H+  (cytosol)
   Genes: (UTI89_C2779) or (UTI89_C4967)

6. phosphate acetyltransferase
   phosphate + acetyl-CoA <-> acetyl phosphate + CoA  (cytosol)
   Genes: (UTI89_C2782) or (UTI89_C2581)

7. hypothetical protein
   β-D-fructofuranose + ATP -> H+ + β-D-fructofuranose 6-phosphate + ADP  (cytosol)
   Genes: (UTI89_C3698) or (UTI89_C3691)

8. glucose-6-phosphate isomerase
   D-glucopyranose 6-phosphate <-> β-D-fructofuranose 6-phosphate  (cytosol)
   Genes: UTI89_C4593

9. glyceraldehyde-3-phosphate dehydrogenase A
   D-glyceraldehyde 3-phosphate + phosphate + NAD+ <-> H+ + 3-phospho-D-glyceroyl phosphate + NADH  (cytosol)
   Genes: (UTI89_C1975) or (UTI89_C1638)

10. phosphoglycerate kinase
   3-phospho-D-glycerate + ATP <-> 3-phospho-D-glyceroyl phosphate + ADP  (cytosol)
   Genes: UTI89_C3309

11. glucokinase
   D-glucopyranose + ATP -> D-glucopyranose 6-phosphate + ADP + H+  (cytosol)
   Genes: (UTI89_C1247) or (UTI89_C3652) or (UTI89_C1393) or (UTI89_C1781) or (UTI89_C2720) or (UTI89_C1392) or (UTI89_C0670)

12. glucose-6-phosphate dehydrogenase
   D-glucopyranose 6-phosphate + NADP+ -> 6-phospho D-glucono-1,5-lactone + NADPH + H+  (cytosol)
   Genes: UTI89_C2055

13. D-ribulose-5-phosphate 3-epimerase
   D-ribulose 5-phosphate <-> D-xylulose 5-phosphate  (cytosol)
   Genes: UTI89_C3884

14. phosphoglycerate mutase 1
   2-phospho-D-glycerate <-> 3-phospho-D-glycerate  (cytosol)
   Genes: (UTI89_C0752) or (UTI89_C5168)